Galactose metabolism in Blautia sp. 2789STDY5608796 & sp. 2789STDY5608848 (metagenomic species pangenome msp_1038)
Subsystem of Gut microbiome atlas model msp_1038, a genome-scale metabolic model of Blautia sp. 2789STDY5608796 & sp. 2789STDY5608848 (metagenomic species pangenome msp_1038). It holds 13 reactions.
The model file names no subsystems; reactions are grouped by the subsystem or pathway that their identifiers have in BiGG, VMH, KEGG or MetaCyc, so a group may be only a fragment of its pathway.

reaction | equation | compartment | EC | gene rule | PMID
rxn00214: UDPglucose 4-epimerase | UDP-glucose ⇌ UDP-galactose | cytosol | 5.1.3.2 | - | -
rxn00358: UDP-D-galactopyranose furanomutase | UDP-galactose ⇌ UDP-D-galacto-1,4-furanose | cytosol | 5.4.99.9 | - | -
rxn00701: UDPglucose:alpha-D-galactose-1-phosphate uridylyltransferase | UDP-glucose + D-Galactose 1-phosphate ⇌ UDP-galactose + Glucose-1-phosphate | cytosol | 2.7.7.12 | - | -
rxn00819: Galactosylglycerol galactohydrolase | H2O + Galactosylglycerol → Glycerol + Galactose | cytosol | 3.2.1.22 | - | -
rxn00808: ATP:D-galactose 1-phosphotransferase | ATP + Galactose → ADP + D-Galactose 1-phosphate | cytosol | 2.7.1.6 | - | -
rxn00890: 1-alpha-D-Galactosyl-myo-inositol galactohydrolase | H2O + Galactinol → Galactose + L-Inositol | cytosol | 3.2.1.22 | - | -
rxn00977: Epimelibiose galactohydrolase | H2O + Epimelibiose → Galactose + D-Mannose | cytosol | 3.2.1.22 | - | -
rxn02093: Melibiitol galactohydrolase | H2O + Melibiitol → Galactose + Sorbitol | cytosol | 3.2.1.22 | - | -
rxn02596: a-galactosidase (stachyose) | H2O + Stachyose → Galactose + Melitose | cytosol | 3.2.1.22 | - | -
rxn00818: Raffinose galactohydrolase | H2O + Melitose → Sucrose + Galactose | cytosol | 3.2.1.22 | - | -
rxn00575: alpha-D-Glucoside glucohydrolase | H2O + Sucrose → D-Glucose + D-Fructose | cytosol | 3.2.1.20, 3.2.1.26, 3.2.1.48 | - | -
rxn03838 | H2O + Manninotriose → Galactose + Melibiose | cytosol | 3.2.1.22 | - | -
rxn00817: alpha-D-Glucoside glucohydrolase | H2O + Melibiose → D-Glucose + Galactose | cytosol | 3.2.1.20, 3.2.1.22 | - | -